A KEGG organism pathway
Organism: Oceanispirochaeta crateris (Prokaryotes > Bacteria > Spirochaetota > Oceanispirochaeta)
Derived from the reference map by orthology, which does not show that the pathway is active here.

Reaction sequence 1
1. D-Glucose 1-phosphate => dTDP-glucose. dTTP + D-Glucose 1-phosphate <=> Diphosphate + dTDP-glucose (R02328, EC 2.7.7.24). Catalysed by glucose-1-phosphate thymidylyltransferase: rfbA (EXM22_02910).
2. dTDP-glucose => dTDP-4-oxo-6-deoxy-D-glucose. dTDP-glucose <=> dTDP-4-oxo-6-deoxy-D-glucose + H2O (R06513, EC 4.2.1.46). Catalysed by dTDP-glucose 4,6-dehydratase: rfbB (EXM22_02925).
3. dTDP-4-oxo-6-deoxy-D-glucose <=> dTDP-4-dehydro-beta-L-rhamnose (R06514, EC 5.1.3.13). Catalysed by dTDP-4-dehydrorhamnose 3,5-epimerase: rfbC (EXM22_02915).
4. dTDP-4-dehydro-beta-L-rhamnose => dTDP-L-rhamnose. dTDP-L-rhamnose + NADP+ <=> dTDP-4-dehydro-beta-L-rhamnose + NADPH + H+ (R02777, EC 1.1.1.133). Catalysed by dTDP-4-dehydrorhamnose reductase: rfbD (EXM22_02920).

Reaction sequence 2 (genes listed for only part of it)
1. alpha-D-Glucose => alpha-D-Glucose 6-phosphate. ATP + alpha-D-Glucose <=> ADP + alpha-D-Glucose 6-phosphate (R01786, EC 2.7.1.2). Catalysed by glucokinase: EXM22_00090.
2. alpha-D-Glucose 6-phosphate => D-Glucose 1-phosphate. Reaction R00959. No gene is listed for this step.
3. D-Glucose 1-phosphate => UDP-glucose. UTP + D-Glucose 1-phosphate <=> Diphosphate + UDP-glucose (R00289, EC 2.7.7.9). Catalysed by UTP--glucose-1-phosphate uridylyltransferase: galU (EXM22_02755).

Reaction sequence 3 (genes listed for only part of it)
1. D-Fructose 6-phosphate => D-Glucosamine 6-phosphate. L-Glutamine + D-Fructose 6-phosphate <=> L-Glutamate + D-Glucosamine 6-phosphate (R00768, EC 2.6.1.16). Catalysed by glutamine---fructose-6-phosphate transaminase (isomerizing): EXM22_06405, glmS (EXM22_10985).
2. D-Glucosamine 6-phosphate => alpha-D-Glucosamine 1-phosphate. Reaction R02060. No gene is listed for this step.
3. alpha-D-Glucosamine 1-phosphate => N-Acetyl-alpha-D-glucosamine 1-phosphate. Reaction R05332. No gene is listed for this step.
4. N-Acetyl-alpha-D-glucosamine 1-phosphate => UDP-N-acetyl-alpha-D-glucosamine. Reaction R00416. No gene is listed for this step.
5. UDP-N-acetyl-alpha-D-glucosamine => UDP-N-acetyl-3-(1-carboxyvinyl)-D-glucosamine. Phosphoenolpyruvate + UDP-N-acetyl-alpha-D-glucosamine <=> UDP-N-acetyl-3-(1-carboxyvinyl)-D-glucosamine + Orthophosphate (R00660, EC 2.5.1.7). Catalysed by UDP-N-acetylglucosamine 1-carboxyvinyltransferase: murA (EXM22_14245).
6. UDP-N-acetyl-3-(1-carboxyvinyl)-D-glucosamine => UDP-N-acetylmuramate. UDP-N-acetylmuramate + NAD+ <=> UDP-N-acetyl-3-(1-carboxyvinyl)-D-glucosamine + NADH + H+ (R03191, EC 1.3.1.98). Catalysed by UDP-N-acetylmuramate dehydrogenase: murB (EXM22_08505). Alternatively: UDP-N-acetylmuramate + NADP+ <=> UDP-N-acetyl-3-(1-carboxyvinyl)-D-glucosamine + NADPH + H+ (R03192, EC 1.3.1.98). Catalysed by UDP-N-acetylmuramate dehydrogenase: murB.

Reaction sequence 4 (genes listed for only part of it)
1. D-Fructose 6-phosphate <=> D-Mannose 6-phosphate. D-Mannose 6-phosphate <=> D-Fructose 6-phosphate (R00772, EC 5.3.1.8). Catalysed by mannose-6-phosphate isomerase: manA (EXM22_07515), EXM22_17295.
2. D-Mannose 6-phosphate <=> D-Mannose 1-phosphate (R01818, EC 5.4.2.8). Catalysed by phosphomannomutase: EXM22_15770.
3. D-Mannose 1-phosphate => GDP-mannose. Reaction R00885. No gene is listed for this step.

Further reactions
  alpha-D-Galactose => alpha-D-Galactose 1-phosphate. ATP + alpha-D-Galactose <=> ADP + alpha-D-Galactose 1-phosphate (R01092, EC 2.7.1.6). Catalysed by galactokinase: galK (EXM22_01190), EXM22_07530.
  UDP-glucuronate <=> UDP-D-galacturonate (R01385, EC 5.1.3.6). Catalysed by UDP-glucuronate 4-epimerase: EXM22_11810.
  UDP-glucose <=> UDP-alpha-D-galactose (R00291, EC 5.1.3.2). Catalysed by UDP-glucose 4-epimerase: galE (EXM22_14560).
  D-Fructose => D-Fructose 6-phosphate. ATP + D-Fructose <=> ADP + D-Fructose 6-phosphate (R00760, EC 2.7.1.4). Catalysed by fructokinase: EXM22_12185.

Name of this pathway: Biosynthesis of nucleotide sugars - Oceanispirochaeta crateris
KEGG pathway ock01250
Class: Pathway map

Modules complete in this genome
  UDP-Glc biosynthesis, Glc => UDP-Glc (M00549)
  UDP-Gal biosynthesis, Gal => UDP-Gal (M00554)
  dTDP-L-Rha biosynthesis, Glc-1P => dTDP-L-Rha (M00793)
  UDP-GlcA/GalA biosynthesis, UDP-Glc => UDP-GlcA => UDP-GalA (M00999)
